One subsystem of AGORA2 Escherichia coli 2864350, a genome-scale metabolic model of Escherichia coli 2864350, version 2.01: 13 reactions and 11 genes.

reaction | equation | compartment | EC | gene rule | PMID
ATP:Pantothenate 4-Phosphotransferase | ATP + pantetheine ⇌ ADP + proton + Pantetheine 4-phosphate | cytosol | 2.7.1.33 | 1116025.3.4644_7.peg | -
Phosphopantetheine Adenylyltransferase (Ec 2.7.7.3) | ATP + proton + Pantetheine 4-phosphate → Dephospho-CoA + Diphosphate | cytosol | - | 1116025.3.4241_15.peg | -
Dephospho Coenzyme A Kinase | ATP + Dephospho-CoA → ADP + Coenzyme A + proton | cytosol | 2.7.1.24 | 1116025.3.549_12.peg | -
2 dehydropantoate formaldehyde lyase 3 methyl 2 oxobutanoate forming | 2-Dehydropantoate ⇌ 3-methyl-2-oxobutanoate + formaldehyde | cytosol | - | EC2864350_RS23785 | -
3-methyl-2-oxobutanoate hydroxymethyltransferase | 3-methyl-2-oxobutanoate + Water + 5,10-Methylenetetrahydrofolate → 2-Dehydropantoate + 5,6,7,8-Tetrahydrofolate | cytosol | 2.1.2.11 | 1116025.3.580.peg | -
2-dehydropantoate 2-reductase | 2-Dehydropantoate + proton + Nicotinamide adenine dinucleotide phosphate - reduced → Nicotinamide adenine dinucleotide phosphate + (R)-Pantoate | cytosol | 1.1.1.169 | 1116025.3.880.peg | -
pantothenate synthase | beta-alanine + ATP + (R)-Pantoate → AMP + proton + (R)-Pantothenate + Diphosphate | cytosol | 6.3.2.1 | 1116025.3.579.peg | -
Pantothenate Kinase | ATP + (R)-Pantothenate → D-4-Phosphopantothenate + ADP + proton | cytosol | 2.7.1.33 | 1116025.3.4644_7.peg | -
Phosphopantothenate-Cysteine Ligase | D-4-Phosphopantothenate + ATP + L-cysteine → N-((R)-4-Phosphopantothenoyl)-L-cysteine + AMP + proton + Diphosphate | cytosol | 6.3.2.-, 6.3.2.5 | EC2864350_RS21550 | -
Phosphopantothenoylcysteine Decarboxylase | N-((R)-4-Phosphopantothenoyl)-L-cysteine + proton → Carbon dioxide + Pantetheine 4-phosphate | cytosol | 4.1.1.36 | 1116025.3.4246.peg | -
(R)-4-Phosphopantothenate:L-Cysteine Ligase Ec:6.3.2.5 | D-4-Phosphopantothenate + CTP + L-cysteine → N-((R)-4-Phosphopantothenoyl)-L-cysteine + CMP + proton + Diphosphate | cytosol | 6.3.2.5 | 1116025.3.4246.peg | -
acyl-carrier protein synthase | apoprotein + Coenzyme A → acyl carrier protein + proton + adenosine 3,5-bismonophosphate(4-) | cytosol | 2.7.8.7 | EC2864350_RS15695 | -
[acyl-carrier-protein] phosphodiesterase | acyl carrier protein + Water → apoprotein + proton + Pantetheine 4-phosphate | cytosol | 3.1.4.14 | EC2864350_RS04375 | -

Subsystem: CoA synthesis